AGORA2 Kluyvera cryocrescens L2, a genome-scale metabolic model of Kluyvera cryocrescens L2: subsystems with one or two reactions
Reactions are grouped by the subsystem they have in other AGORA2 strains.

Carbon fixation pathways in prokaryotes
1. 3-Hydroxypropionyl-CoA hydro-lyase
   3-hydroxypropanoyl-CoA(4-) <=> H2O + acryloyl-CoA(4-)  (cytoplasm)
   Genes: KP80_RS21665 or KP80_RS12490

Aminobenzoate degradation
1. 4-Nitrophenyl phosphate phosphohydrolase, EC 3.1.3.1, 3.1.3.2, 3.1.3.41
   4-nitrophenyl phosphate(2-) + H2O => H+ + phosphate + 4-Hydroxynitrobenzene, p-Nitrophenol  (cytoplasm)
   Genes: KP80_RS12295
2. Acylamide aminohydrolase, EC 3.5.1.4
   Benzamide + H2O => benzoate + Ammonium  (cytoplasm)
   Genes: KP80_RS14455 or KP80_RS16815

Phosphonate and phosphinate metabolism
1. 2 aminoethylphosphonate pyruvate transaminase, EC 2.6.1.37
   (2-Aminoethyl)phosphonate + Pyruvate => L-alanine + Phosphonoacetaldehyde  (cytoplasm)
   Genes: KP80_RS18015

Transport, extracellular
1. Benzamide diffusion extracellular to periplasm
   Benzamide [extracellular] <=> Benzamide [periplasm]

Biosynthesis of siderophore group nonribosomal peptides
1. isochorismatase, EC 3.3.2.1
   H2O + Isochorismate => 2,3-Dihydro-2,3-dihydroxybenzoate + Pyruvate  (cytoplasm)
   Genes: KP80_RS16715
2. 2,3-dihydro-2,3-dihydroxybenzoate dehydrogenase, EC 1.3.1.28
   2,3-Dihydro-2,3-dihydroxybenzoate + NAD+ <=> 2,3-Dihydroxybenzoate + H+ + NADH  (cytoplasm)
   Genes: KP80_RS16720

Nucleotide sugar metabolism
1. Glucose-1-Phosphate Thymidylyltransferase, EC 2.7.7.24
   dTTP + D-Glucose 1-phosphate + H+ => dTDP-glucose(2-) + Diphosphate  (cytoplasm)
   Genes: KP80_RS19285
2. DTDPglucose 4, 6-Dehydratase, EC 4.2.1.46
   dTDP-glucose(2-) => dTDP-4-dehydro-6-deoxy-alpha-D-glucose(2-) + H2O  (cytoplasm)
   Genes: KP80_RS19345 or KP80_RS20670 or KP80_RS19280

tRNA Charging
1. glutamyl-tRNA reductase, EC 1.2.1.70
   L-Glutamyl-tRNA(Glu) + H+ + NADPH => L-Glutamate 1-semialdehyde + NADP+ + tRNA (Glu)  (cytoplasm)
   Genes: KP80_RS19490
2. Glutamyl-tRNA synthetase, EC 6.1.1.17
   ATP + L-glutamate + tRNA (Glu) => AMP + L-Glutamyl-tRNA(Glu) + Diphosphate  (cytoplasm)
   Genes: KP80_RS21755

Miscellaneous
1. Carboxylic Acid Dissociation, EC 4.2.1.1
   CO2 + H2O <=> H+ + Bicarbonate  (cytoplasm)
   Genes: KP80_RS07635 or KP80_RS01205

Drug metabolism
1. H+/K+ Gastric/Non-Gastric P-ATPase And ABC ATPase, periplasmatic, EC 3.6.3.10, 3.6.3.12
   ATP [cytoplasm] + H2O [cytoplasm] + potassium [periplasm] => ADP [cytoplasm] + H+ [periplasm] + potassium [cytoplasm] + phosphate [cytoplasm]
2. NAD(P) transhydrogenase, periplasmatic, EC 1.6.1.1
   2 H+ [periplasm] + NADH [cytoplasm] + NADP+ [cytoplasm] => 2 H+ [cytoplasm] + NAD+ [cytoplasm] + NADPH [cytoplasm]

Squalene and cholesterol synthesis
1. Isopentenyl-Diphosphate D-Isomerase, EC 5.3.3.2
   Isopentenyl diphosphate <=> Dimethylallyl diphosphate  (cytoplasm)
   Genes: KP80_RS02495

Nitrogen metabolism
1. nitric oxide dioxygenase, EC 1.14.12.17
   NADH + 2 Nitric oxide + 2 O2 => H+ + NAD+ + 2 Nitrate  (cytoplasm)
   Genes: KP80_RS03805
2. nitric oxide dioxygenase, EC 1.14.12.17
   NADPH + 2 Nitric oxide + 2 O2 => H+ + NADP+ + 2 Nitrate  (cytoplasm)
   Genes: KP80_RS03805

Aminophosphonate metabolism
1. phosphonoacetaldehyde hydrolase, EC 3.11.1.1
   H2O + Phosphonoacetaldehyde => Acetaldehyde + phosphate  (cytoplasm)
   Genes: KP80_RS18010

Oxidative phosphorylation
1. Inorganic Diphosphatase, EC 3.6.1.1
   H2O + Diphosphate => H+ + 2 phosphate  (cytoplasm)
   Genes: KP80_RS04770 or KP80_RS08915

Lipoate metabolism
1. RE1944, EC 2.3.1.65
   ATP + Lipoate <=> lipoyl-AMP(1-) + Diphosphate  (cytoplasm)
   Genes: KP80_RS08390 or KP80_RS08395

Selenoamino acid metabolism
1. Selenophosphate Synthase, EC 2.7.9.3
   ATP + H2O + Selenide => AMP + phosphate + Selenophosphate  (cytoplasm)
   Genes: KP80_RS01025